# 2-Oxocarboxylic acid metabolism - Methyloligella sp. GL2
KEGG pathway metg01210
Organism: Methyloligella sp. GL2 (Prokaryotes > Bacteria > Alphaproteobacteria > Methyloligella)
Derived from the reference map by orthology, which does not show that the pathway is active here.
Class: Pathway map

[Valine/isoleucine biosynthesis, pyruvate => valine / 2-oxobutanoate => isoleucine (module M00019, complete in this genome)]
(1) Pyruvate => (S)-2-Acetolactate. (S)-2-Acetolactate + CO2 <=> 2 Pyruvate (R00226, EC 2.2.1.6). Catalysed by acetolactate synthase I/II/III large subunit: HT051_11210; acetolactate synthase I/III small subunit: ilvN (HT051_11195).
(2) (S)-2-Acetolactate <=> 3-Hydroxy-3-methyl-2-oxobutanoic acid (R05071, EC 1.1.1.86). Catalysed by ketol-acid reductoisomerase: ilvC (HT051_11190).
(3) 3-Hydroxy-3-methyl-2-oxobutanoic acid => (R)-2,3-Dihydroxy-3-methylbutanoate. (R)-2,3-Dihydroxy-3-methylbutanoate + NADP+ <=> 3-Hydroxy-3-methyl-2-oxobutanoic acid + NADPH + H+ (R04440, EC 1.1.1.86). Catalysed by ketol-acid reductoisomerase: ilvC.
* Alternative to steps 2-3: (S)-2-Acetolactate => (R)-2,3-Dihydroxy-3-methylbutanoate. (R)-2,3-Dihydroxy-3-methylbutanoate + NADP+ <=> (S)-2-Acetolactate + NADPH + H+ (R04439, EC 1.1.1.86). Catalysed by ketol-acid reductoisomerase: ilvC.
(4) (R)-2,3-Dihydroxy-3-methylbutanoate => 3-Methyl-2-oxobutanoic acid. (R)-2,3-Dihydroxy-3-methylbutanoate <=> 3-Methyl-2-oxobutanoic acid + H2O (R04441, EC 4.2.1.9). Catalysed by dihydroxy-acid dehydratase: ilvD (HT051_09970).
(5) 3-Methyl-2-oxobutanoic acid <=> L-Valine. L-Valine + 2-Oxoglutarate <=> 3-Methyl-2-oxobutanoic acid + L-Glutamate (R01214, EC 2.6.1.42). Catalysed by branched-chain amino acid aminotransferase: HT051_06010.
(6) New starting compound: 2-Oxobutanoate => (S)-2-Aceto-2-hydroxybutanoate. Pyruvate + 2-Oxobutanoate <=> (S)-2-Aceto-2-hydroxybutanoate + CO2 (R08648, EC 2.2.1.6). Catalysed by acetolactate synthase I/II/III large subunit: HT051_11210; acetolactate synthase I/III small subunit: ilvN.
(7) (S)-2-Aceto-2-hydroxybutanoate <=> (R)-3-Hydroxy-3-methyl-2-oxopentanoate (R05069, EC 1.1.1.86). Catalysed by ketol-acid reductoisomerase: ilvC.
(8) (R)-3-Hydroxy-3-methyl-2-oxopentanoate => (R)-2,3-Dihydroxy-3-methylpentanoate. (R)-2,3-Dihydroxy-3-methylpentanoate + NADP+ <=> (R)-3-Hydroxy-3-methyl-2-oxopentanoate + NADPH + H+ (R05068, EC 1.1.1.86). Catalysed by ketol-acid reductoisomerase: ilvC.
(9) (R)-2,3-Dihydroxy-3-methylpentanoate => (S)-3-Methyl-2-oxopentanoic acid. (R)-2,3-Dihydroxy-3-methylpentanoate <=> (S)-3-Methyl-2-oxopentanoic acid + H2O (R05070, EC 4.2.1.9). Catalysed by dihydroxy-acid dehydratase: ilvD.
(10) (S)-3-Methyl-2-oxopentanoic acid <=> L-Isoleucine. L-Isoleucine + 2-Oxoglutarate <=> (S)-3-Methyl-2-oxopentanoic acid + L-Glutamate (R02199, EC 2.6.1.42). Catalysed by branched-chain amino acid aminotransferase: HT051_06010.

[Citrate cycle, first carbon oxidation, oxaloacetate => 2-oxoglutarate (module M00010, complete in this genome)]
(1) Oxaloacetate + Acetyl-CoA => Citrate. Citrate + CoA <=> Acetyl-CoA + H2O + Oxaloacetate (R00351, EC 2.3.3.1). Catalysed by citrate synthase: gltA (HT051_08670).
(2) Citrate => Isocitrate. Citrate <=> cis-Aconitate + H2O (R01325, EC 4.2.1.3). Catalysed by aconitate hydratase: acnA (HT051_02535). Then: Isocitrate <=> cis-Aconitate + H2O (R01900, EC 4.2.1.3). Catalysed by aconitate hydratase: acnA. Alternatively: Citrate <=> Isocitrate (R01324, EC 4.2.1.3). Catalysed by aconitate hydratase: acnA.
(3) Isocitrate => 2-Oxoglutarate. Isocitrate + NADP+ <=> Oxalosuccinate + NADPH + H+ (R01899, EC 1.1.1.42). Catalysed by isocitrate dehydrogenase: HT051_10630. Then: Oxalosuccinate <=> 2-Oxoglutarate + CO2 (R00268, EC 1.1.1.42). Catalysed by isocitrate dehydrogenase: HT051_10630. Alternatively: Isocitrate + NADP+ <=> 2-Oxoglutarate + CO2 + NADPH + H+ (R00267, EC 1.1.1.42). Catalysed by isocitrate dehydrogenase: HT051_10630.

[Ornithine biosynthesis, glutamate => ornithine (module M00028, complete in this genome)]
(1) L-Glutamate => N-Acetyl-L-glutamate. Acetyl-CoA + L-Glutamate <=> CoA + N-Acetyl-L-glutamate (R00259, EC 2.3.1.1). Catalysed by glutamate N-acetyltransferase / amino-acid N-acetyltransferase: argJ (HT051_03450).
(2) N-Acetyl-L-glutamate => N-Acetyl-L-glutamate 5-phosphate. ATP + N-Acetyl-L-glutamate <=> ADP + N-Acetyl-L-glutamate 5-phosphate (R02649, EC 2.7.2.8). Catalysed by acetylglutamate kinase: argB (HT051_14565).
(3) N-Acetyl-L-glutamate 5-phosphate => N-Acetyl-L-glutamate 5-semialdehyde. N-Acetyl-L-glutamate 5-semialdehyde + Orthophosphate + NADP+ <=> N-Acetyl-L-glutamate 5-phosphate + NADPH + H+ (R03443, EC 1.2.1.38). Catalysed by N-acetyl-gamma-glutamyl-phosphate reductase: HT051_09015.
(4) N-Acetyl-L-glutamate 5-semialdehyde => N-Acetylornithine. N-Acetylornithine + 2-Oxoglutarate <=> N-Acetyl-L-glutamate 5-semialdehyde + L-Glutamate (R02283, EC 2.6.1.11). Catalysed by acetylornithine/N-succinyldiaminopimelate aminotransferase: HT051_14285.
(5) N-Acetylornithine => L-Ornithine. N-Acetylornithine + H2O <=> Acetate + L-Ornithine (R00669, EC 3.5.1.16). Catalysed by acetylornithine deacetylase: argE (HT051_03950), HT051_12645, argE (HT051_14270). Alternatively: N-Acetylornithine + L-Glutamate <=> L-Ornithine + N-Acetyl-L-glutamate (R02282, EC 2.3.1.35). Catalysed by glutamate N-acetyltransferase / amino-acid N-acetyltransferase: argJ.

[Leucine biosynthesis, 2-oxoisovalerate => 2-oxoisocaproate (module M00432, complete in this genome)]
(1) 3-Methyl-2-oxobutanoic acid + Acetyl-CoA => alpha-Isopropylmalate. alpha-Isopropylmalate + CoA <=> Acetyl-CoA + 3-Methyl-2-oxobutanoic acid + H2O (R01213, EC 2.3.3.13). Catalysed by 2-isopropylmalate synthase: HT051_06870, HT051_11180.
(2) alpha-Isopropylmalate => (2R,3S)-3-Isopropylmalate. alpha-Isopropylmalate <=> 2-Isopropylmaleate + H2O (R03968, EC 4.2.1.33). Catalysed by 3-isopropylmalate/(R)-2-methylmalate dehydratase large subunit: leuC (HT051_02430); 3-isopropylmalate/(R)-2-methylmalate dehydratase small subunit: leuD (HT051_02405). Then: (2R,3S)-3-Isopropylmalate <=> 2-Isopropylmaleate + H2O (R04001, EC 4.2.1.33). Catalysed by 3-isopropylmalate/(R)-2-methylmalate dehydratase large subunit: leuC; 3-isopropylmalate/(R)-2-methylmalate dehydratase small subunit: leuD.
(3) (2R,3S)-3-Isopropylmalate => 4-Methyl-2-oxopentanoate. (2R,3S)-3-Isopropylmalate + NAD+ <=> (2S)-2-Isopropyl-3-oxosuccinate + NADH + H+ (R04426, EC 1.1.1.85). Catalysed by 3-isopropylmalate dehydrogenase: leuB (HT051_02395). Then: 4-Methyl-2-oxopentanoate + CO2 <=> (2S)-2-Isopropyl-3-oxosuccinate (R01652). Non-enzymatic.

[Ectoine biosynthesis, aspartate => ectoine (module M00033, complete in this genome)]
(1) L-Aspartate => 4-Phospho-L-aspartate. ATP + L-Aspartate <=> ADP + 4-Phospho-L-aspartate (R00480, EC 2.7.2.4). Catalysed by aspartate kinase: HT051_00280, HT051_03490.
(2) 4-Phospho-L-aspartate => L-Aspartate 4-semialdehyde. L-Aspartate 4-semialdehyde + Orthophosphate + NADP+ <=> 4-Phospho-L-aspartate + NADPH + H+ (R02291, EC 1.2.1.11). Catalysed by aspartate-semialdehyde dehydrogenase: HT051_02370.
(3) L-Aspartate 4-semialdehyde => L-2,4-Diaminobutanoate. L-Glutamate + L-Aspartate 4-semialdehyde <=> 2-Oxoglutarate + L-2,4-Diaminobutanoate (R06977, EC 2.6.1.76). Catalysed by diaminobutyrate-2-oxoglutarate transaminase: ectB (HT051_00290), HT051_11945.
(4) L-2,4-Diaminobutanoate => N(gamma)-Acetyldiaminobutyrate. L-2,4-Diaminobutanoate + Acetyl-CoA <=> N(gamma)-Acetyldiaminobutyrate + CoA (R06978, EC 2.3.1.178). Catalysed by L-2,4-diaminobutyric acid acetyltransferase: ectA (HT051_00295).
(5) N(gamma)-Acetyldiaminobutyrate => Ectoine. N(gamma)-Acetyldiaminobutyrate <=> H2O + Ectoine (R06979, EC 4.2.1.108). Catalysed by L-ectoine synthase: HT051_00285.

[Isoleucine biosynthesis, pyruvate => 2-oxobutanoate (module M00535, partly present)]
(1) Pyruvate => (R)-2-Methylmalate. Reaction R07399. No gene is listed for this step.
(2) (R)-2-Methylmalate => 2-Methylmaleate. (R)-2-Methylmalate <=> 2-Methylmaleate + H2O (R03896, EC 4.2.1.35). Catalysed by 3-isopropylmalate/(R)-2-methylmalate dehydratase large subunit: leuC; 3-isopropylmalate/(R)-2-methylmalate dehydratase small subunit: leuD.
(3) 2-Methylmaleate => D-erythro-3-Methylmalate. 2-Methylmaleate + H2O <=> D-erythro-3-Methylmalate (R03898, EC 4.2.1.35). Catalysed by 3-isopropylmalate/(R)-2-methylmalate dehydratase large subunit: leuC; 3-isopropylmalate/(R)-2-methylmalate dehydratase small subunit: leuD.
(4) D-erythro-3-Methylmalate => 2-Oxobutanoate. 2-Oxobutanoate + CO2 + NADH + H+ <=> D-erythro-3-Methylmalate + NAD+ (R00994, EC 1.1.1.85). Catalysed by 3-isopropylmalate dehydrogenase: leuB.

[Further reactions]
* Links 2-Oxoglutarate + L-Phenylalanine and L-Glutamate + Phenylpyruvate. L-Phenylalanine + 2-Oxoglutarate <=> Phenylpyruvate + L-Glutamate (R00694, EC 2.6.1.1). Catalysed by aspartate aminotransferase: HT051_06165.
* Links 2-Oxoglutarate + L-Tyrosine and L-Glutamate + 3-(4-Hydroxyphenyl)pyruvate. L-Tyrosine + 2-Oxoglutarate <=> 3-(4-Hydroxyphenyl)pyruvate + L-Glutamate (R00734, EC 2.6.1.1). Catalysed by aspartate aminotransferase: HT051_06165.
* 2-Oxoglutarate => Succinyl-CoA. 2-Oxoglutarate + CoA + NAD+ <=> Succinyl-CoA + CO2 + NADH + H+ (R08549, EC 1.2.1.105). Catalysed by 2-oxoglutarate dehydrogenase E1 component: HT051_02250; dihydrolipoyl dehydrogenase: HT051_02240, lpdA (HT051_05155); 2-oxoglutarate dehydrogenase E2 component (dihydrolipoamide succinyltransferase): odhB (HT051_02245).
* 2-Oxoadipate => Glutaryl-CoA. 2-Oxoadipate + CoA + NAD+ <=> Glutaryl-CoA + CO2 + NADH + H+ (R01933, EC 1.2.1.-). Catalysed by dihydrolipoyl dehydrogenase: HT051_02240, lpdA; 2-oxoglutarate dehydrogenase E2 component (dihydrolipoamide succinyltransferase): odhB.
* Pyruvate => Acetyl-CoA. Pyruvate + CoA + NAD+ <=> Acetyl-CoA + CO2 + NADH + H+ (R00209, EC 1.2.1.104). Catalysed by pyruvate dehydrogenase E1 component subunit alpha: pdhA (HT051_08535); pyruvate dehydrogenase E1 component subunit beta: HT051_08530; pyruvate dehydrogenase E1 component: aceE (HT051_05165); dihydrolipoyl dehydrogenase: HT051_02240, lpdA; pyruvate dehydrogenase E2 component (dihydrolipoyllysine-residue acetyltransferase): aceF (HT051_05160), HT051_08520.
* 3-Methyl-2-oxobutanoic acid => 2-Methylpropanoyl-CoA. 3-Methyl-2-oxobutanoic acid + CoA + NAD+ <=> 2-Methylpropanoyl-CoA + CO2 + NADH + H+ (R01210, EC 1.2.1.25). Catalysed by dihydrolipoyl dehydrogenase: HT051_02240, lpdA.
* 2-Oxobutanoate <=> (S)-2-Aminobutanoate. (S)-2-Aminobutanoate + 2-Oxoglutarate <=> 2-Oxobutanoate + L-Glutamate (R10991, EC 2.6.1.42). Catalysed by branched-chain amino acid aminotransferase: HT051_06010.
* (S)-3-Methyl-2-oxopentanoic acid => (S)-2-Methylbutanoyl-CoA. (S)-3-Methyl-2-oxopentanoic acid + CoA + NAD+ <=> (S)-2-Methylbutanoyl-CoA + CO2 + NADH + H+ (R03171, EC 1.2.1.25). Catalysed by dihydrolipoyl dehydrogenase: HT051_02240, lpdA.
* Oxaloacetate <=> L-Aspartate. L-Aspartate + 2-Oxoglutarate <=> Oxaloacetate + L-Glutamate (R00355, EC 2.6.1.1). Catalysed by aspartate aminotransferase: HT051_06165.
* alpha-Isopropylmalate => (2R,3S)-3-Isopropylmalate. (2R,3S)-3-Isopropylmalate <=> alpha-Isopropylmalate (R10170, EC 4.2.1.33). Catalysed by 3-isopropylmalate/(R)-2-methylmalate dehydratase large subunit: leuC; 3-isopropylmalate/(R)-2-methylmalate dehydratase small subunit: leuD.
* (2R,3S)-3-Isopropylmalate => 4-Methyl-2-oxopentanoate. (2R,3S)-3-Isopropylmalate + NAD+ <=> 4-Methyl-2-oxopentanoate + CO2 + NADH + H+ (R10052, EC 1.1.1.85). Catalysed by 3-isopropylmalate dehydrogenase: leuB.
* 4-Methyl-2-oxopentanoate <=> L-Leucine. L-Leucine + 2-Oxoglutarate <=> 4-Methyl-2-oxopentanoate + L-Glutamate (R01090, EC 2.6.1.42). Catalysed by branched-chain amino acid aminotransferase: HT051_06010.
* 4-Methyl-2-oxopentanoate => 3-Methylbutanoyl-CoA. 4-Methyl-2-oxopentanoate + CoA + NAD+ <=> 3-Methylbutanoyl-CoA + CO2 + NADH + H+ (R01651, EC 1.2.1.25). Catalysed by dihydrolipoyl dehydrogenase: HT051_02240, lpdA.
* L-Alanine <=> Pyruvate. L-Alanine + Glyoxylate <=> Pyruvate + Glycine (R00369, EC 2.6.1.44). Catalysed by alanine-glyoxylate transaminase / serine-glyoxylate transaminase / serine-pyruvate transaminase: HT051_02810.
* 2-(2'-Methylthio)ethylmalic acid <=> 3-(2'-Methylthio)ethylmalic acid (R08620, EC 4.2.1.170). Catalysed by 3-isopropylmalate/(R)-2-methylmalate dehydratase large subunit: leuC.
* Links 2-Oxo-5-methylthiopentanoic acid and Homomethionine. 2-Oxo-5-methylthiopentanoic acid + L-Amino acid <=> Homomethionine + 2-Oxo acid (R08622, EC 2.6.1.-). Catalysed by branched-chain amino acid aminotransferase: HT051_06010.
* 2-(3'-Methylthio)propylmalic acid <=> 3-(3'-Methylthio)propylmalic acid (R08624, EC 4.2.1.170). Catalysed by 3-isopropylmalate/(R)-2-methylmalate dehydratase large subunit: leuC.
* Links 2-Oxo-6-methylthiohexanoic acid and Dihomomethionine. 2-Oxo-6-methylthiohexanoic acid + L-Amino acid <=> Dihomomethionine + 2-Oxo acid (R08626, EC 2.6.1.-). Catalysed by branched-chain amino acid aminotransferase: HT051_06010.
* 2-(4'-Methylthio)butylmalic acid <=> 3-(4'-Methylthio)butylmalic acid (R08628, EC 4.2.1.170). Catalysed by 3-isopropylmalate/(R)-2-methylmalate dehydratase large subunit: leuC.
* 2-(5'-Methylthio)pentylmalic acid <=> 3-(5'-Methylthio)pentylmalic acid (R08634, EC 4.2.1.170). Catalysed by 3-isopropylmalate/(R)-2-methylmalate dehydratase large subunit: leuC.
* 2-(6'-Methylthio)hexylmalic acid <=> 3-(6'-Methylthio)hexylmalic acid (R08641, EC 4.2.1.170). Catalysed by 3-isopropylmalate/(R)-2-methylmalate dehydratase large subunit: leuC.
* 2-(7'-Methylthio)heptylmalic acid <=> 3-(7'-Methylthio)heptylmalic acid (R08645, EC 4.2.1.170). Catalysed by 3-isopropylmalate/(R)-2-methylmalate dehydratase large subunit: leuC.

[Modules complete in this genome]
* Valine/isoleucine biosynthesis, pyruvate => valine / 2-oxobutanoate => isoleucine (M00019)
* Ornithine biosynthesis, glutamate => ornithine (M00028)
* Ectoine biosynthesis, aspartate => ectoine (M00033)
* Citrate cycle, first carbon oxidation, oxaloacetate => 2-oxoglutarate (M00010)
* Citrate cycle, second carbon oxidation, 2-oxoglutarate => oxaloacetate (M00011)
* Leucine biosynthesis, 2-oxoisovalerate => 2-oxoisocaproate (M00432)
* Pyruvate oxidation, pyruvate => acetyl-CoA (M00307)
